One subsystem of Barnesiella_intestinihominis_YIT_11860_SEED_model (LuisSoares/MMinte), a genome-scale metabolic model of Barnesiella intestinihominis YIT 11860: 6 reactions and 3 genes.
The model file names no subsystems; reactions are grouped by the subsystem or pathway that their identifiers have in BiGG, VMH, KEGG or MetaCyc, so a group may be only a fragment of its pathway.

- H2O + Taurochenodeoxycholate ⇌ Taurine + Chenodiol in the cytosol_0. chenodeoxycholoyltaurine amidohydrolase (EC 3.5.1.24, 3.5.1.74), encoded by fig|742726.3.peg.1435.
- H2O + Taurocholate ⇌ Taurine + Cholate in the cytosol_0. Taurocholate amidohydrolase (EC 3.5.1.24), encoded by fig|742726.3.peg.1435.
- H2O + Glycocholate ⇌ Glycine + Cholate in the cytosol_0. Glycocholate amidohydrolase (EC 3.5.1.24), encoded by fig|742726.3.peg.1435.
- H2O + Glycochenodeoxycholate ⇌ Glycine + Chenodiol in the cytosol_0. Glycochenodeoxycholate amidohydrolase (EC 3.5.1.24), encoded by fig|742726.3.peg.1435.
- Propionyl-CoA + Choloyl-CoA ⇌ CoA + 3alpha,7alpha,12alpha-Trihydroxy-5beta-24-oxocholestanoyl-CoA in the cytosol_0. 3alpha 7alpha 12alpha trihydroxy 5beta cholanoyl CoA propanoyl CoA C acyltransferase (EC 2.3.1.176), encoded by fig|742726.3.peg.2638 or fig|742726.3.peg.969.
- Propionyl-CoA + Chenodeoxycholoyl-CoA ⇌ CoA + 3alpha,7alpha-Dihydroxy-5beta-24-oxocholestanoyl-CoA in the cytosol_0. Propanoyl-CoA:acetyl-CoA C-acyltransferase (EC 2.3.1.176), encoded by fig|742726.3.peg.2638 or fig|742726.3.peg.969.

Subsystem: Primary bile acid biosynthesis